One subsystem of ecModel_batch (SysBioChalmers/EnzymeConstrained_humanModels), a genome-scale metabolic model of Homo sapiens: 21240 reactions and 2308 genes (part 74 of 103).
The model file names no subsystems; reactions are grouped by the subsystem or pathway that their identifiers have in BiGG, VMH, KEGG or MetaCyc, so a group may be only a fragment of its pathway.

reaction | equation | compartment | EC | gene rule | PMID
Isomerization (C6:1), Peroxisomal (No2) | 1.0175e-05 prot_O75521 [extracellular] + pmet_FAOXC61x [peroxisome] => (2E)-hexenoyl-CoA [peroxisome] | several | - | ECI2 | -
Fatty Acid Beta Oxidation (C6->C4), Mitochondrial (No1) | 1.65344e-05 prot_P11310 [extracellular] + pmet_FAOXC6C4m [mitochondria] => acetyl-CoA [mitochondria] + butyryl-CoA [mitochondria] + FADH2 [mitochondria] + H+ [mitochondria] + NADH [mitochondria] | several | - | ACADM | -
Fatty Acid Beta Oxidation (C6->C4), Mitochondrial (No2) | 4.90167e-08 prot_P30084 [extracellular] + pmet_FAOXC6C4m [mitochondria] => acetyl-CoA [mitochondria] + butyryl-CoA [mitochondria] + FADH2 [mitochondria] + H+ [mitochondria] + NADH [mitochondria] | several | - | ECHS1 | -
Fatty Acid Beta Oxidation (C6->C4), Mitochondrial (No3) | 1.52877e-07 prot_Q16836 [extracellular] + pmet_FAOXC6C4m [mitochondria] => acetyl-CoA [mitochondria] + butyryl-CoA [mitochondria] + FADH2 [mitochondria] + H+ [mitochondria] + NADH [mitochondria] | several | - | HADH | -
Fatty Acid Beta Oxidation (C6->C4), Mitochondrial (No4) | 1.87688e-05 prot_P42765 [extracellular] + pmet_FAOXC6C4m [mitochondria] => acetyl-CoA [mitochondria] + butyryl-CoA [mitochondria] + FADH2 [mitochondria] + H+ [mitochondria] + NADH [mitochondria] | several | - | ACAA2 | -
Fatty Acid Beta Oxidation (C6->C4), Peroxisomal (No1) | 1.87688e-05 prot_P09110 [extracellular] + pmet_FAOXC6C4x [peroxisome] => acetyl-CoA [peroxisome] + butyryl-CoA [peroxisome] + H+ [peroxisome] + H2O2 [peroxisome] + NADH [peroxisome] | several | - | ACAA1 | -
Fatty Acid Beta Oxidation (C6->C4), Peroxisomal (No2) | 1.52877e-07 prot_Q08426 [extracellular] + pmet_FAOXC6C4x [peroxisome] => acetyl-CoA [peroxisome] + butyryl-CoA [peroxisome] + H+ [peroxisome] + H2O2 [peroxisome] + NADH [peroxisome] | several | - | EHHADH | -
Fatty Acid Beta Oxidation (C6->C4), Peroxisomal (No3) | 1.41723e-06 prot_P51659 [extracellular] + pmet_FAOXC6C4x [peroxisome] => acetyl-CoA [peroxisome] + butyryl-CoA [peroxisome] + H+ [peroxisome] + H2O2 [peroxisome] + NADH [peroxisome] | several | - | HSD17B4 | -
Fatty Acid Beta Oxidation (C6->C4), Peroxisomal (No4) | 0.0031211 prot_Q15067 [extracellular] + pmet_FAOXC6C4x [peroxisome] => acetyl-CoA [peroxisome] + butyryl-CoA [peroxisome] + H+ [peroxisome] + H2O2 [peroxisome] + NADH [peroxisome] | several | - | ACOX1 | -
Fatty Acid Beta Oxidation (C6Dc->C4Dc), Peroxisomal (No1) | 1.87688e-05 prot_P09110 [extracellular] + pmet_FAOXC6DCC4DCx [peroxisome] => acetyl-CoA [peroxisome] + H+ [peroxisome] + H2O2 [peroxisome] + NADH [peroxisome] + succinyl-CoA [peroxisome] | several | - | ACAA1 | -
Fatty Acid Beta Oxidation (C6Dc->C4Dc), Peroxisomal (No2) | 1.52877e-07 prot_Q08426 [extracellular] + pmet_FAOXC6DCC4DCx [peroxisome] => acetyl-CoA [peroxisome] + H+ [peroxisome] + H2O2 [peroxisome] + NADH [peroxisome] + succinyl-CoA [peroxisome] | several | - | EHHADH | -
Fatty Acid Beta Oxidation (C6Dc->C4Dc), Peroxisomal (No3) | 1.41723e-06 prot_P51659 [extracellular] + pmet_FAOXC6DCC4DCx [peroxisome] => acetyl-CoA [peroxisome] + H+ [peroxisome] + H2O2 [peroxisome] + NADH [peroxisome] + succinyl-CoA [peroxisome] | several | - | HSD17B4 | -
Fatty Acid Beta Oxidation (C6Dc->C4Dc), Peroxisomal (No4) | 12.8601 prot_Q15067 [extracellular] + pmet_FAOXC6DCC4DCx [peroxisome] => acetyl-CoA [peroxisome] + H+ [peroxisome] + H2O2 [peroxisome] + NADH [peroxisome] + succinyl-CoA [peroxisome] | several | - | ACOX1 | -
Fatty Acid Beta Oxidation (C7->C5), Mitochondrial (No1) | 1.44676e-05 prot_P11310 [extracellular] + pmet_FAOXC7C5m [mitochondria] => acetyl-CoA [mitochondria] + FADH2 [mitochondria] + H+ [mitochondria] + NADH [mitochondria] + Pentanoyl Coenzyme A [mitochondria] | several | - | ACADM | -
Fatty Acid Beta Oxidation (C7->C5), Mitochondrial (No2) | 4.90167e-08 prot_P30084 [extracellular] + pmet_FAOXC7C5m [mitochondria] => acetyl-CoA [mitochondria] + FADH2 [mitochondria] + H+ [mitochondria] + NADH [mitochondria] + Pentanoyl Coenzyme A [mitochondria] | several | - | ECHS1 | -
Fatty Acid Beta Oxidation (C7->C5), Mitochondrial (No3) | 1.52877e-07 prot_Q16836 [extracellular] + pmet_FAOXC7C5m [mitochondria] => acetyl-CoA [mitochondria] + FADH2 [mitochondria] + H+ [mitochondria] + NADH [mitochondria] + Pentanoyl Coenzyme A [mitochondria] | several | - | HADH | -
Fatty Acid Beta Oxidation (C7->C5), Mitochondrial (No4) | 1.87688e-05 prot_P42765 [extracellular] + pmet_FAOXC7C5m [mitochondria] => acetyl-CoA [mitochondria] + FADH2 [mitochondria] + H+ [mitochondria] + NADH [mitochondria] + Pentanoyl Coenzyme A [mitochondria] | several | - | ACAA2 | -
Fatty Acid Beta Oxidation (C8:1->C6:1), Mitochondrial (No1) | 1.44676e-05 prot_P11310 [extracellular] + pmet_FAOXC81C61m [mitochondria] => acetyl-CoA [mitochondria] + FADH2 [mitochondria] + H+ [mitochondria] + NADH [mitochondria] + 3-Hexenoyl Coenzyme A [mitochondria] | several | - | ACADM | -
Fatty Acid Beta Oxidation (C8:1->C6:1), Mitochondrial (No2) | 4.90167e-08 prot_P30084 [extracellular] + pmet_FAOXC81C61m [mitochondria] => acetyl-CoA [mitochondria] + FADH2 [mitochondria] + H+ [mitochondria] + NADH [mitochondria] + 3-Hexenoyl Coenzyme A [mitochondria] | several | - | ECHS1 | -
Fatty Acid Beta Oxidation (C8:1->C6:1), Mitochondrial (No3) | 1.52877e-07 prot_Q16836 [extracellular] + pmet_FAOXC81C61m [mitochondria] => acetyl-CoA [mitochondria] + FADH2 [mitochondria] + H+ [mitochondria] + NADH [mitochondria] + 3-Hexenoyl Coenzyme A [mitochondria] | several | - | HADH | -
Fatty Acid Beta Oxidation (C8:1->C6:1), Mitochondrial (No4) | 1.87688e-05 prot_P42765 [extracellular] + pmet_FAOXC81C61m [mitochondria] => acetyl-CoA [mitochondria] + FADH2 [mitochondria] + H+ [mitochondria] + NADH [mitochondria] + 3-Hexenoyl Coenzyme A [mitochondria] | several | - | ACAA2 | -
Fatty Acid Beta Oxidation (C8:1->C6:1), Peroxisomal (No1) | 1.87688e-05 prot_P09110 [extracellular] + pmet_FAOXC81C61x [peroxisome] => acetyl-CoA [peroxisome] + H+ [peroxisome] + H2O2 [peroxisome] + NADH [peroxisome] + 3-Hexenoyl Coenzyme A [peroxisome] | several | - | ACAA1 | -
Fatty Acid Beta Oxidation (C8:1->C6:1), Peroxisomal (No2) | 1.52877e-07 prot_Q08426 [extracellular] + pmet_FAOXC81C61x [peroxisome] => acetyl-CoA [peroxisome] + H+ [peroxisome] + H2O2 [peroxisome] + NADH [peroxisome] + 3-Hexenoyl Coenzyme A [peroxisome] | several | - | EHHADH | -
Fatty Acid Beta Oxidation (C8:1->C6:1), Peroxisomal (No3) | 1.41723e-06 prot_P51659 [extracellular] + pmet_FAOXC81C61x [peroxisome] => acetyl-CoA [peroxisome] + H+ [peroxisome] + H2O2 [peroxisome] + NADH [peroxisome] + 3-Hexenoyl Coenzyme A [peroxisome] | several | - | HSD17B4 | -
Fatty Acid Beta Oxidation (C8:1->C6:1), Peroxisomal (No4) | 12.8601 prot_Q15067 [extracellular] + pmet_FAOXC81C61x [peroxisome] => acetyl-CoA [peroxisome] + H+ [peroxisome] + H2O2 [peroxisome] + NADH [peroxisome] + 3-Hexenoyl Coenzyme A [peroxisome] | several | - | ACOX1 | -
Fatty Acid Beta Oxidation (C8->C6), Mitochondrial (No1) | 1.44676e-05 prot_P11310 [extracellular] + pmet_FAOXC8C6m [mitochondria] => acetyl-CoA [mitochondria] + FADH2 [mitochondria] + H+ [mitochondria] + hexanoyl-CoA [mitochondria] + NADH [mitochondria] | several | - | ACADM | -
Fatty Acid Beta Oxidation (C8->C6), Mitochondrial (No2) | 4.90167e-08 prot_P30084 [extracellular] + pmet_FAOXC8C6m [mitochondria] => acetyl-CoA [mitochondria] + FADH2 [mitochondria] + H+ [mitochondria] + hexanoyl-CoA [mitochondria] + NADH [mitochondria] | several | - | ECHS1 | -
Fatty Acid Beta Oxidation (C8->C6), Mitochondrial (No3) | 1.52877e-07 prot_Q16836 [extracellular] + pmet_FAOXC8C6m [mitochondria] => acetyl-CoA [mitochondria] + FADH2 [mitochondria] + H+ [mitochondria] + hexanoyl-CoA [mitochondria] + NADH [mitochondria] | several | - | HADH | -
Fatty Acid Beta Oxidation (C8->C6), Mitochondrial (No4) | 1.87688e-05 prot_P42765 [extracellular] + pmet_FAOXC8C6m [mitochondria] => acetyl-CoA [mitochondria] + FADH2 [mitochondria] + H+ [mitochondria] + hexanoyl-CoA [mitochondria] + NADH [mitochondria] | several | - | ACAA2 | -
Fatty Acid Beta Oxidation (C8->C6), Peroxisomal (No1) | 1.87688e-05 prot_P09110 [extracellular] + pmet_FAOXC8C6x [peroxisome] => acetyl-CoA [peroxisome] + H+ [peroxisome] + H2O2 [peroxisome] + hexanoyl-CoA [peroxisome] + NADH [peroxisome] | several | - | ACAA1 | -
Fatty Acid Beta Oxidation (C8->C6), Peroxisomal (No2) | 1.52877e-07 prot_Q08426 [extracellular] + pmet_FAOXC8C6x [peroxisome] => acetyl-CoA [peroxisome] + H+ [peroxisome] + H2O2 [peroxisome] + hexanoyl-CoA [peroxisome] + NADH [peroxisome] | several | - | EHHADH | -
Fatty Acid Beta Oxidation (C8->C6), Peroxisomal (No3) | 1.41723e-06 prot_P51659 [extracellular] + pmet_FAOXC8C6x [peroxisome] => acetyl-CoA [peroxisome] + H+ [peroxisome] + H2O2 [peroxisome] + hexanoyl-CoA [peroxisome] + NADH [peroxisome] | several | - | HSD17B4 | -
Fatty Acid Beta Oxidation (C8->C6), Peroxisomal (No4) | 8.00512e-05 prot_Q15067 [extracellular] + pmet_FAOXC8C6x [peroxisome] => acetyl-CoA [peroxisome] + H+ [peroxisome] + H2O2 [peroxisome] + hexanoyl-CoA [peroxisome] + NADH [peroxisome] | several | - | ACOX1 | -
Fatty Acid Beta Oxidation (C8Dc->C6Dc), Peroxisomal (No1) | 1.87688e-05 prot_P09110 [extracellular] + pmet_FAOXC8DCC6DCx [peroxisome] => acetyl-CoA [peroxisome] + H+ [peroxisome] + H2O2 [peroxisome] + NADH [peroxisome] + Adipoyl Coenzyme A [peroxisome] | several | - | ACAA1 | -
Fatty Acid Beta Oxidation (C8Dc->C6Dc), Peroxisomal (No2) | 1.52877e-07 prot_Q08426 [extracellular] + pmet_FAOXC8DCC6DCx [peroxisome] => acetyl-CoA [peroxisome] + H+ [peroxisome] + H2O2 [peroxisome] + NADH [peroxisome] + Adipoyl Coenzyme A [peroxisome] | several | - | EHHADH | -
Fatty Acid Beta Oxidation (C8Dc->C6Dc), Peroxisomal (No3) | 1.41723e-06 prot_P51659 [extracellular] + pmet_FAOXC8DCC6DCx [peroxisome] => acetyl-CoA [peroxisome] + H+ [peroxisome] + H2O2 [peroxisome] + NADH [peroxisome] + Adipoyl Coenzyme A [peroxisome] | several | - | HSD17B4 | -
Fatty Acid Beta Oxidation (C8Dc->C6Dc), Peroxisomal (No4) | 12.8601 prot_Q15067 [extracellular] + pmet_FAOXC8DCC6DCx [peroxisome] => acetyl-CoA [peroxisome] + H+ [peroxisome] + H2O2 [peroxisome] + NADH [peroxisome] + Adipoyl Coenzyme A [peroxisome] | several | - | ACOX1 | -
Fatty Acid Beta Oxidation (C9->C7), Mitochondrial (No1) | 1.44676e-05 prot_P11310 [extracellular] + pmet_FAOXC9C7m [mitochondria] => acetyl-CoA [mitochondria] + FADH2 [mitochondria] + H+ [mitochondria] + NADH [mitochondria] + Heptanoyl Coenzyme A [mitochondria] | several | - | ACADM | -
Fatty Acid Beta Oxidation (C9->C7), Mitochondrial (No2) | 4.90167e-08 prot_P30084 [extracellular] + pmet_FAOXC9C7m [mitochondria] => acetyl-CoA [mitochondria] + FADH2 [mitochondria] + H+ [mitochondria] + NADH [mitochondria] + Heptanoyl Coenzyme A [mitochondria] | several | - | ECHS1 | -
Fatty Acid Beta Oxidation (C9->C7), Mitochondrial (No3) | 1.52877e-07 prot_Q16836 [extracellular] + pmet_FAOXC9C7m [mitochondria] => acetyl-CoA [mitochondria] + FADH2 [mitochondria] + H+ [mitochondria] + NADH [mitochondria] + Heptanoyl Coenzyme A [mitochondria] | several | - | HADH | -
Fatty Acid Beta Oxidation (C9->C7), Mitochondrial (No4) | 1.87688e-05 prot_P42765 [extracellular] + pmet_FAOXC9C7m [mitochondria] => acetyl-CoA [mitochondria] + FADH2 [mitochondria] + H+ [mitochondria] + NADH [mitochondria] + Heptanoyl Coenzyme A [mitochondria] | several | - | ACAA2 | -
Fatty Acid Omega Oxidation (Mc10->W-Ohmc10), Endoplasmatic Reticulum (No1) | 0.000606502 prot_P78329 [extracellular] + pmet_FAOXMC10OHMC10r [endoplasmic reticulum] => H2O [endoplasmic reticulum] + NADP+ [endoplasmic reticulum] + W-Hydroxydecanoicacid [endoplasmic reticulum] | several | - | CYP4F2 | -
Fatty Acid Omega Oxidation (Mc10->W-Ohmc10), Endoplasmatic Reticulum (No2) | 9.10747e-06 prot_Q08477 [extracellular] + pmet_FAOXMC10OHMC10r [endoplasmic reticulum] => H2O [endoplasmic reticulum] + NADP+ [endoplasmic reticulum] + W-Hydroxydecanoicacid [endoplasmic reticulum] | several | - | CYP4F3 | -
Fatty Acid Omega Oxidation (W-Ohc16->C16Dc) (No1) | 0.00015873 prot_P51648 [extracellular] + pmet_FAOXOHC16C16DCc [cytosol] => 2 H+ [cytosol] + 2 NADH [cytosol] + Hexadecanediocacid [cytosol] | several | - | ALDH3A2 | -
Fatty Acid Omega Oxidation (W-Ohc16->C16Dc) (No2) | 3.05754e-07 prot_P11766 [extracellular] + pmet_FAOXOHC16C16DCc [cytosol] => 2 H+ [cytosol] + 2 NADH [cytosol] + Hexadecanediocacid [cytosol] | several | - | ADH5 | -
Fatty Acid Omega Oxidation (W-Ohc22->C22Dc) (No1) | 0.00015873 prot_P51648 [extracellular] + pmet_FAOXOHC22C22DCc [cytosol] => 2 H+ [cytosol] + 2 NADH [cytosol] + Docosanedioicacid [cytosol] | several | - | ALDH3A2 | -
Fatty Acid Omega Oxidation (W-Ohc22->C22Dc) (No2) | 3.05754e-07 prot_P11766 [extracellular] + pmet_FAOXOHC22C22DCc [cytosol] => 2 H+ [cytosol] + 2 NADH [cytosol] + Docosanedioicacid [cytosol] | several | - | ADH5 | -
Fatty Acid Omega Oxidation (W-Ohmc10->Dc10) (No1) | 0.00015873 prot_P51648 [extracellular] + pmet_FAOXOHMC10DC10c [cytosol] => 3 H+ [cytosol] + 2 NADH [cytosol] + Sebacicacid [cytosol] | several | - | ALDH3A2 | -
Fatty Acid Omega Oxidation (W-Ohmc10->Dc10) (No2) | 3.05754e-07 prot_P11766 [extracellular] + pmet_FAOXOHMC10DC10c [cytosol] => 3 H+ [cytosol] + 2 NADH [cytosol] + Sebacicacid [cytosol] | several | - | ADH5 | -
Fatty Acid Beta Oxidation Trans (C12:2->C10:1), Mitochondrial (No1) | 4.90167e-08 prot_P30084 [extracellular] + pmet_FAOXTC122TC101m [mitochondria] => acetyl-CoA [mitochondria] + H+ [mitochondria] + NADH [mitochondria] + Trans4Decenoyl Coenzyme A [mitochondria] | several | - | ECHS1 | -
Fatty Acid Beta Oxidation Trans (C12:2->C10:1), Mitochondrial (No2) | 1.52877e-07 prot_Q16836 [extracellular] + pmet_FAOXTC122TC101m [mitochondria] => acetyl-CoA [mitochondria] + H+ [mitochondria] + NADH [mitochondria] + Trans4Decenoyl Coenzyme A [mitochondria] | several | - | HADH | -
Fatty Acid Beta Oxidation Trans (C12:2->C10:1), Mitochondrial (No3) | 1.87688e-05 prot_P42765 [extracellular] + pmet_FAOXTC122TC101m [mitochondria] => acetyl-CoA [mitochondria] + H+ [mitochondria] + NADH [mitochondria] + Trans4Decenoyl Coenzyme A [mitochondria] | several | - | ACAA2 | -
Fatty Acid Beta Oxidation Trans (C14:2->C12:2), Mitochondrial (No1) | 6.82501e-06 prot_P49748 [extracellular] + pmet_FAOXTC142TC122m [mitochondria] => acetyl-CoA [mitochondria] + FADH2 [mitochondria] + H+ [mitochondria] + NADH [mitochondria] + Trans3,6Dodecadienoyl Coenzyme A [mitochondria] | several | - | ACADVL | -
Fatty Acid Beta Oxidation Trans (C14:2->C12:2), Mitochondrial (No2) | 2.38368e-06 prot_P40939 [extracellular] + pmet_FAOXTC142TC122m [mitochondria] => acetyl-CoA [mitochondria] + FADH2 [mitochondria] + H+ [mitochondria] + NADH [mitochondria] + Trans3,6Dodecadienoyl Coenzyme A [mitochondria] | several | - | HADHA | -
Fatty Acid Beta Oxidation Trans (C14:2->C12:2), Mitochondrial (No3) | 1.87688e-05 prot_P55084 [extracellular] + pmet_FAOXTC142TC122m [mitochondria] => acetyl-CoA [mitochondria] + FADH2 [mitochondria] + H+ [mitochondria] + NADH [mitochondria] + Trans3,6Dodecadienoyl Coenzyme A [mitochondria] | several | - | HADHB | -
Fatty Acid Beta Oxidation Trans (C16:2->C14:2), Mitochondrial (No1) | 6.82501e-06 prot_P49748 [extracellular] + pmet_FAOXTC162TC142m [mitochondria] => acetyl-CoA [mitochondria] + FADH2 [mitochondria] + H+ [mitochondria] + NADH [mitochondria] + Trans5,8Tetradecadienoyl Coenzyme A [mitochondria] | several | - | ACADVL | -
Fatty Acid Beta Oxidation Trans (C16:2->C14:2), Mitochondrial (No2) | 2.38368e-06 prot_P40939 [extracellular] + pmet_FAOXTC162TC142m [mitochondria] => acetyl-CoA [mitochondria] + FADH2 [mitochondria] + H+ [mitochondria] + NADH [mitochondria] + Trans5,8Tetradecadienoyl Coenzyme A [mitochondria] | several | - | HADHA | -
Fatty Acid Beta Oxidation Trans (C16:2->C14:2), Mitochondrial (No3) | 1.87688e-05 prot_P55084 [extracellular] + pmet_FAOXTC162TC142m [mitochondria] => acetyl-CoA [mitochondria] + FADH2 [mitochondria] + H+ [mitochondria] + NADH [mitochondria] + Trans5,8Tetradecadienoyl Coenzyme A [mitochondria] | several | - | HADHB | -
Fatty Acid Beta Oxidation Trans (C18:2->C16:2), Mitochondrial (No1) | 6.82501e-06 prot_P49748 [extracellular] + pmet_FAOXTC182TC162m [mitochondria] => acetyl-CoA [mitochondria] + FADH2 [mitochondria] + H+ [mitochondria] + NADH [mitochondria] + Trans7,10-Hexadecadienoyl Coenzyme A [mitochondria] | several | - | ACADVL | -
Fatty Acid Beta Oxidation Trans (C18:2->C16:2), Mitochondrial (No2) | 2.38368e-06 prot_P40939 [extracellular] + pmet_FAOXTC182TC162m [mitochondria] => acetyl-CoA [mitochondria] + FADH2 [mitochondria] + H+ [mitochondria] + NADH [mitochondria] + Trans7,10-Hexadecadienoyl Coenzyme A [mitochondria] | several | - | HADHA | -
Fatty Acid Beta Oxidation Trans (C18:2->C16:2), Mitochondrial (No3) | 1.87688e-05 prot_P55084 [extracellular] + pmet_FAOXTC182TC162m [mitochondria] => acetyl-CoA [mitochondria] + FADH2 [mitochondria] + H+ [mitochondria] + NADH [mitochondria] + Trans7,10-Hexadecadienoyl Coenzyme A [mitochondria] | several | - | HADHB | -
Fatty Acid Beta Oxidation (C12:2->C10:1), Peroxisomal (No1) | 1.87688e-05 prot_P09110 [extracellular] + pmet_FOAXC122C101x [peroxisome] => 4-cis-decenoyl-CoA [peroxisome] + acetyl-CoA [peroxisome] + H+ [peroxisome] + NADH [peroxisome] | several | - | ACAA1 | -
Fatty Acid Beta Oxidation (C12:2->C10:1), Peroxisomal (No2) | 1.52877e-07 prot_Q08426 [extracellular] + pmet_FOAXC122C101x [peroxisome] => 4-cis-decenoyl-CoA [peroxisome] + acetyl-CoA [peroxisome] + H+ [peroxisome] + NADH [peroxisome] | several | - | EHHADH | -
Fatty Acid Beta Oxidation (C12:2->C10:1), Peroxisomal (No3) | 1.41723e-06 prot_P51659 [extracellular] + pmet_FOAXC122C101x [peroxisome] => 4-cis-decenoyl-CoA [peroxisome] + acetyl-CoA [peroxisome] + H+ [peroxisome] + NADH [peroxisome] | several | - | HSD17B4 | -
Transport of 11-Octadecenoyl Carnitine into the Mitochondrial Matrix (No1) | 0.00574384 prot_P50416 [extracellular] + pmet_OCD11COACPT1 [cytosol] => CoA [cytosol] + 11-Octadecenoyl Carnitine [cytosol] | several | - | CPT1A | -
Transport of 11-Octadecenoyl Carnitine into the Mitochondrial Matrix (No2) | 0.00574384 prot_Q8TCG5 [extracellular] + pmet_OCD11COACPT1 [cytosol] => CoA [cytosol] + 11-Octadecenoyl Carnitine [cytosol] | several | - | CPT1C | -
Transport of 11-Octadecenoyl Carnitine into the Mitochondrial Matrix (No3) | 0.00574384 prot_Q92523 [extracellular] + pmet_OCD11COACPT1 [cytosol] => CoA [cytosol] + 11-Octadecenoyl Carnitine [cytosol] | several | - | CPT1B | -
Uptake of Vaccenic Acid (No1) | 0.000178148 prot_Q9Y2P5 [extracellular] + pmet_OCT11EFATP [cytosol] => AMP [cytosol] + PPi [cytosol] + 11-Octadecenoyl Coenzyme A [cytosol] | several | - | SLC27A5 | -
Uptake of Vaccenic Acid (No2) | 0.00957854 prot_Q9Y2P4 [extracellular] + pmet_OCT11EFATP [cytosol] => AMP [cytosol] + PPi [cytosol] + 11-Octadecenoyl Coenzyme A [cytosol] | several | - | SLC27A6 | -
Uptake of Vaccenic Acid (No3) | 4.62963e-05 prot_Q6PCB7 [extracellular] + pmet_OCT11EFATP [cytosol] => AMP [cytosol] + PPi [cytosol] + 11-Octadecenoyl Coenzyme A [cytosol] | several | - | SLC27A1 | -
Uptake of Vaccenic Acid (No4) | 0.00957854 prot_O14975 [extracellular] + pmet_OCT11EFATP [cytosol] => AMP [cytosol] + PPi [cytosol] + 11-Octadecenoyl Coenzyme A [cytosol] | several | - | SLC27A2 | -
Uptake of Vaccenic Acid (No5) | 4.62963e-05 prot_Q5K4L6 [extracellular] + pmet_OCT11EFATP [cytosol] => AMP [cytosol] + PPi [cytosol] + 11-Octadecenoyl Coenzyme A [cytosol] | several | - | SLC27A3 | -
Uptake of Vaccenic Acid (No6) | 4.62963e-05 prot_Q6P1M0 [extracellular] + pmet_OCT11EFATP [cytosol] => AMP [cytosol] + PPi [cytosol] + 11-Octadecenoyl Coenzyme A [cytosol] | several | - | SLC27A4 | -
Transport of Octadecenoyl Coenzyme A into Mitochondrial Matrix (No1) | 0.00574384 prot_P50416 [extracellular] + pmet_OCTDECCPT1 [cytosol] => CoA [cytosol] + Octadecenoyl Carnitine (Hypothetical, Position Of Double Bond Unknown) [cytosol] | several | - | CPT1A | -
Transport of Octadecenoyl Coenzyme A into Mitochondrial Matrix (No2) | 0.00574384 prot_Q8TCG5 [extracellular] + pmet_OCTDECCPT1 [cytosol] => CoA [cytosol] + Octadecenoyl Carnitine (Hypothetical, Position Of Double Bond Unknown) [cytosol] | several | - | CPT1C | -
Transport of Octadecenoyl Coenzyme A into Mitochondrial Matrix (No3) | 0.00574384 prot_Q92523 [extracellular] + pmet_OCTDECCPT1 [cytosol] => CoA [cytosol] + Octadecenoyl Carnitine (Hypothetical, Position Of Double Bond Unknown) [cytosol] | several | - | CPT1B | -
Thioesterification of Succinyl Coenzyme A for Release into Cytosol (No1) | 1.46199e-06 prot_O14734 [extracellular] + pmet_SUCCOAPET [peroxisome] => CoA [peroxisome] + H+ [peroxisome] + succinate [peroxisome] | several | - | ACOT8 | -
Thioesterification of Succinyl Coenzyme A for Release into Cytosol (No2) | 8.41751e-07 prot_Q8N9L9 [extracellular] + pmet_SUCCOAPET [peroxisome] => CoA [peroxisome] + H+ [peroxisome] + succinate [peroxisome] | several | - | ACOT4 | -
Hydrolysis of Alanylalanine (No1) | 4.48029e-06 prot_Q96KP4 [extracellular] + pmet_ALAALACNc [cytosol] => 2 alanine [cytosol] | several | - | CNDP2 | -
Hydrolysis of Alanylalanine (No2) | 2.01288e-06 prot_Q96KN2 [extracellular] + pmet_ALAALACNc [cytosol] => 2 alanine [cytosol] | several | - | CNDP1 | -
Hydrolysis of Glycylycine for Uptake (No1) | 4.48029e-06 prot_Q96KP4 [extracellular] + pmet_GLYGLYCNc [cytosol] => 2 glycine [cytosol] | several | - | CNDP2 | -
Hydrolysis of Glycylycine for Uptake (No2) | 2.01288e-06 prot_Q96KN2 [extracellular] + pmet_GLYGLYCNc [cytosol] => 2 glycine [cytosol] | several | - | CNDP1 | -
Esterification of Cholesterol to Cholesterol Ester (No1) | 2.68998e-08 prot_P35610 [extracellular] + pmet_CHOLESACATc [cytosol] => cholesterol-ester pool [cytosol] + CoA [cytosol] | several | - | SOAT1 | -
Esterification of Cholesterol to Cholesterol Ester (No2) | 2.68998e-08 prot_O75908 [extracellular] + pmet_CHOLESACATc [cytosol] => cholesterol-ester pool [cytosol] + CoA [cytosol] | several | - | SOAT2 | -
Arachidonate (N-C18:1) Transport by FATP (No1) | 4.62963e-05 prot_Q6PCB7 [extracellular] + pmet_ARACHDFATPtc [extracellular] => AMP [cytosol] + arachidonyl-CoA [cytosol] + PPi [cytosol] | several | - | SLC27A1 | -
Arachidonate (N-C18:1) Transport by FATP (No2) | 4.62963e-05 prot_Q6P1M0 [extracellular] + pmet_ARACHDFATPtc [extracellular] => AMP [cytosol] + arachidonyl-CoA [cytosol] + PPi [cytosol] | several | - | SLC27A4 | -
Folate Transport by ABCa11 (No1) | 9.4162e-05 prot_P21439 [extracellular] + pmet_FOLABCCte [cytosol] => ADP [cytosol] + folate [extracellular] + H+ [cytosol] + Pi [cytosol] | several | - | ABCB4 | -
Folate Transport by ABCa11 (No2) | pmet_FOLABCCte [cytosol] + 9.4162e-05 prot_Q92887 [extracellular] => ADP [cytosol] + folate [extracellular] + H+ [cytosol] + Pi [cytosol] | several | - | ABCC2 | -
Folate Transport by ABCa11 (No3) | pmet_FOLABCCte [cytosol] + 9.4162e-05 prot_P33527 [extracellular] => ADP [cytosol] + folate [extracellular] + H+ [cytosol] + Pi [cytosol] | several | - | ABCC1 | -
Folate Transport by ABCa11 (No4) | pmet_FOLABCCte [cytosol] + 9.4162e-05 prot_O15440 [extracellular] => ADP [cytosol] + folate [extracellular] + H+ [cytosol] + Pi [cytosol] | several | - | ABCC5 | -
Folate Transport by ABCa11 (No5) | pmet_FOLABCCte [cytosol] + 9.4162e-05 prot_Q96J66 [extracellular] => ADP [cytosol] + folate [extracellular] + H+ [cytosol] + Pi [cytosol] | several | - | ABCC11 | -
Folate Transport by ABCa11 (No6) | pmet_FOLABCCte [cytosol] + 9.4162e-05 prot_O15439 [extracellular] => ADP [cytosol] + folate [extracellular] + H+ [cytosol] + Pi [cytosol] | several | - | ABCC4 | -
Folate Transport by ABCa11 (No7) | pmet_FOLABCCte [cytosol] + 9.4162e-05 prot_Q9UNQ0 [extracellular] => ADP [cytosol] + folate [extracellular] + H+ [cytosol] + Pi [cytosol] | several | - | ABCG2 | -
Lignocerate Transport by FATP (No1) | 4.62963e-05 prot_Q6PCB7 [extracellular] + pmet_LGNCFATPtc [cytosol] => AMP [cytosol] + PPi [cytosol] + tetracosanoyl-CoA [cytosol] | several | - | SLC27A1 | -
Lignocerate Transport by FATP (No2) | 0.00957854 prot_O14975 [extracellular] + pmet_LGNCFATPtc [cytosol] => AMP [cytosol] + PPi [cytosol] + tetracosanoyl-CoA [cytosol] | several | - | SLC27A2 | -
Vitamin D3 Uptake (No1) | 6.31313e-07 prot_P00505 [extracellular] + pmet_VITD3t2 [extracellular] => vitamin D3 [cytosol] | several | - | GOT2 | -
Vitamin D3 Uptake (No2) | 6.31313e-07 prot_P16671 [extracellular] + pmet_VITD3t2 [extracellular] => vitamin D3 [cytosol] | several | - | CD36 | -
Sphingomyelin Synthase, Formation of Sm (D18:1/14:0) (No1) | 0.000179211 prot_Q8NHU3 [extracellular] + pmet_SMS1 [cytosol] => 1,2-diacylglycerol-LD-TAG pool [cytosol] + Sm (D18:1/14:0), Sphingomyelin [cytosol] | several | - | SGMS2 | -
Sphingomyelin Synthase, Formation of Sm (D18:1/14:0) (No2) | 0.000179211 prot_Q86VZ5 [extracellular] + pmet_SMS1 [cytosol] => 1,2-diacylglycerol-LD-TAG pool [cytosol] + Sm (D18:1/14:0), Sphingomyelin [cytosol] | several | - | SGMS1 | -
Sphingomyelin Synthase, Formation of Sm (D18:1/21:0) (No1) | 0.000179211 prot_Q8NHU3 [extracellular] + pmet_SMS10 [cytosol] => 1,2-diacylglycerol-LD-TAG pool [cytosol] + Sm (D18:1/21:0), Sphingomyelin [cytosol] | several | - | SGMS2 | -
Sphingomyelin Synthase, Formation of Sm (D18:1/21:0) (No2) | 0.000179211 prot_Q86VZ5 [extracellular] + pmet_SMS10 [cytosol] => 1,2-diacylglycerol-LD-TAG pool [cytosol] + Sm (D18:1/21:0), Sphingomyelin [cytosol] | several | - | SGMS1 | -
Sphingomyelin Synthase, Formation of Sm (D18:1/22:1) (No1) | 0.000179211 prot_Q8NHU3 [extracellular] + pmet_SMS11 [cytosol] => 1,2-diacylglycerol-LD-TAG pool [cytosol] + Sm (D18:1/22:1), Sphingomyelin [cytosol] | several | - | SGMS2 | -
Sphingomyelin Synthase, Formation of Sm (D18:1/22:1) (No2) | 0.000179211 prot_Q86VZ5 [extracellular] + pmet_SMS11 [cytosol] => 1,2-diacylglycerol-LD-TAG pool [cytosol] + Sm (D18:1/22:1), Sphingomyelin [cytosol] | several | - | SGMS1 | -
Sphingomyelin Synthase, Formation of Sm (D18:1/22:0) (No1) | 0.000179211 prot_Q8NHU3 [extracellular] + pmet_SMS12 [cytosol] => 1,2-diacylglycerol-LD-TAG pool [cytosol] + Sm (D18:1/22:0), Sphingomyelin [cytosol] | several | - | SGMS2 | -
Sphingomyelin Synthase, Formation of Sm (D18:1/22:0) (No2) | 0.000179211 prot_Q86VZ5 [extracellular] + pmet_SMS12 [cytosol] => 1,2-diacylglycerol-LD-TAG pool [cytosol] + Sm (D18:1/22:0), Sphingomyelin [cytosol] | several | - | SGMS1 | -
Sphingomyelin Synthase, Formation of Sm (D18:1/23:0) (No1) | 0.000179211 prot_Q8NHU3 [extracellular] + pmet_SMS16 [cytosol] => 1,2-diacylglycerol-LD-TAG pool [cytosol] + Sm (D18:1/23:0), Sphingomyelin [cytosol] | several | - | SGMS2 | -
Sphingomyelin Synthase, Formation of Sm (D18:1/23:0) (No2) | 0.000179211 prot_Q86VZ5 [extracellular] + pmet_SMS16 [cytosol] => 1,2-diacylglycerol-LD-TAG pool [cytosol] + Sm (D18:1/23:0), Sphingomyelin [cytosol] | several | - | SGMS1 | -
Sphingomyelin Synthase, Formation of Sm (D18:0/24:1) (No1) | 0.000179211 prot_Q8NHU3 [extracellular] + pmet_SMS13 [cytosol] => 1,2-diacylglycerol-LD-TAG pool [cytosol] + Sm (D18:0/24:1), Sphingomyelin [cytosol] | several | - | SGMS2 | -
Sphingomyelin Synthase, Formation of Sm (D18:0/24:1) (No2) | 0.000179211 prot_Q86VZ5 [extracellular] + pmet_SMS13 [cytosol] => 1,2-diacylglycerol-LD-TAG pool [cytosol] + Sm (D18:0/24:1), Sphingomyelin [cytosol] | several | - | SGMS1 | -
Sphingomyelin Synthase, Formation of Sm (D18:0/24:0) (No1) | 0.000179211 prot_Q8NHU3 [extracellular] + pmet_SMS14 [cytosol] => 1,2-diacylglycerol-LD-TAG pool [cytosol] + Sm (D18:0/24:0), Sphingomyelin [cytosol] | several | - | SGMS2 | -
Sphingomyelin Synthase, Formation of Sm (D18:0/24:0) (No2) | 0.000179211 prot_Q86VZ5 [extracellular] + pmet_SMS14 [cytosol] => 1,2-diacylglycerol-LD-TAG pool [cytosol] + Sm (D18:0/24:0), Sphingomyelin [cytosol] | several | - | SGMS1 | -
Sphingomyelin Synthase, Formation of Sm (D18:0/24:0) (No1) | 0.000179211 prot_Q8NHU3 [extracellular] + pmet_SMS15 [cytosol] => 1,2-diacylglycerol-LD-TAG pool [cytosol] + Sm (D18:0/25:0), Sphingomyelin [cytosol] | several | - | SGMS2 | -
Sphingomyelin Synthase, Formation of Sm (D18:0/24:0) (No2) | 0.000179211 prot_Q86VZ5 [extracellular] + pmet_SMS15 [cytosol] => 1,2-diacylglycerol-LD-TAG pool [cytosol] + Sm (D18:0/25:0), Sphingomyelin [cytosol] | several | - | SGMS1 | -
Sphingomyelin Synthase, Formation of Sm (D18:1/15:0) (No1) | 0.000179211 prot_Q8NHU3 [extracellular] + pmet_SMS2 [cytosol] => 1,2-diacylglycerol-LD-TAG pool [cytosol] + Sm (D18:1/15:0), Sphingomyelin [cytosol] | several | - | SGMS2 | -
Sphingomyelin Synthase, Formation of Sm (D18:1/15:0) (No2) | 0.000179211 prot_Q86VZ5 [extracellular] + pmet_SMS2 [cytosol] => 1,2-diacylglycerol-LD-TAG pool [cytosol] + Sm (D18:1/15:0), Sphingomyelin [cytosol] | several | - | SGMS1 | -
Sphingomyelin Synthase, Formation of Sm (D18:1/16:1) (No1) | 0.000179211 prot_Q8NHU3 [extracellular] + pmet_SMS3 [cytosol] => 1,2-diacylglycerol-LD-TAG pool [cytosol] + Sm (D18:1/16:1), Sphingomyelin [cytosol] | several | - | SGMS2 | -
Sphingomyelin Synthase, Formation of Sm (D18:1/16:1) (No2) | 0.000179211 prot_Q86VZ5 [extracellular] + pmet_SMS3 [cytosol] => 1,2-diacylglycerol-LD-TAG pool [cytosol] + Sm (D18:1/16:1), Sphingomyelin [cytosol] | several | - | SGMS1 | -
Sphingomyelin Synthase, Formation of Sm (D18:1/16:0) (No1) | 0.000179211 prot_Q8NHU3 [extracellular] + pmet_SMS4 [cytosol] => 1,2-diacylglycerol-LD-TAG pool [cytosol] + Sm (D18:1/16:0), Sphingomyelin [cytosol] | several | - | SGMS2 | -
Sphingomyelin Synthase, Formation of Sm (D18:1/16:0) (No2) | 0.000179211 prot_Q86VZ5 [extracellular] + pmet_SMS4 [cytosol] => 1,2-diacylglycerol-LD-TAG pool [cytosol] + Sm (D18:1/16:0), Sphingomyelin [cytosol] | several | - | SGMS1 | -
Sphingomyelin Synthase, Formation of Sm (D18:1/17:0) (No1) | 0.000179211 prot_Q8NHU3 [extracellular] + pmet_SMS5 [cytosol] => 1,2-diacylglycerol-LD-TAG pool [cytosol] + Sm (D18:1/17:0), Sphingomyelin [cytosol] | several | - | SGMS2 | -
Sphingomyelin Synthase, Formation of Sm (D18:1/17:0) (No2) | 0.000179211 prot_Q86VZ5 [extracellular] + pmet_SMS5 [cytosol] => 1,2-diacylglycerol-LD-TAG pool [cytosol] + Sm (D18:1/17:0), Sphingomyelin [cytosol] | several | - | SGMS1 | -
Sphingomyelin Synthase, Formation of Sm (D18:1/18:0) (No1) | 0.000179211 prot_Q8NHU3 [extracellular] + pmet_SMS6 [cytosol] => 1,2-diacylglycerol-LD-TAG pool [cytosol] + Sm (D18:1/18:0), Sphingomyelin [cytosol] | several | - | SGMS2 | -
Sphingomyelin Synthase, Formation of Sm (D18:1/18:0) (No2) | 0.000179211 prot_Q86VZ5 [extracellular] + pmet_SMS6 [cytosol] => 1,2-diacylglycerol-LD-TAG pool [cytosol] + Sm (D18:1/18:0), Sphingomyelin [cytosol] | several | - | SGMS1 | -
Sphingomyelin Synthase, Formation of Sm (D18:1/18:1) (No1) | 0.000179211 prot_Q8NHU3 [extracellular] + pmet_SMS7 [cytosol] => 1,2-diacylglycerol-LD-TAG pool [cytosol] + Sm (D18:1/18:1), Sphingomyelin [cytosol] | several | - | SGMS2 | -
Sphingomyelin Synthase, Formation of Sm (D18:1/18:1) (No2) | 0.000179211 prot_Q86VZ5 [extracellular] + pmet_SMS7 [cytosol] => 1,2-diacylglycerol-LD-TAG pool [cytosol] + Sm (D18:1/18:1), Sphingomyelin [cytosol] | several | - | SGMS1 | -
Sphingomyelin Synthase, Formation of Sm (D18:1/20:1) (No1) | 0.000179211 prot_Q8NHU3 [extracellular] + pmet_SMS8 [cytosol] => 1,2-diacylglycerol-LD-TAG pool [cytosol] + Sm (D18:1/20:1), Sphingomyelin [cytosol] | several | - | SGMS2 | -
Sphingomyelin Synthase, Formation of Sm (D18:1/20:1) (No2) | 0.000179211 prot_Q86VZ5 [extracellular] + pmet_SMS8 [cytosol] => 1,2-diacylglycerol-LD-TAG pool [cytosol] + Sm (D18:1/20:1), Sphingomyelin [cytosol] | several | - | SGMS1 | -
Sphingomyelin Synthase, Formation of Sm (D18:1/20:0) (No1) | 0.000179211 prot_Q8NHU3 [extracellular] + pmet_SMS9 [cytosol] => 1,2-diacylglycerol-LD-TAG pool [cytosol] + Sm (D18:1/20:0), Sphingomyelin [cytosol] | several | - | SGMS2 | -
Sphingomyelin Synthase, Formation of Sm (D18:1/20:0) (No2) | 0.000179211 prot_Q86VZ5 [extracellular] + pmet_SMS9 [cytosol] => 1,2-diacylglycerol-LD-TAG pool [cytosol] + Sm (D18:1/20:0), Sphingomyelin [cytosol] | several | - | SGMS1 | -
Formation of 1-Myristoylglycerophosphocholine by Phospholipase A2 (No1) | 1.32749e-08 prot_Q9NZ20 [extracellular] + pmet_PCHOLMYR_HSPLA2 [cytosol] => H+ [cytosol] + R Total 2 Position [cytosol] + 1-Myristoylglycerophosphocholine [cytosol] | several | - | PLA2G3 | -
Formation of 1-Myristoylglycerophosphocholine by Phospholipase A2 (No2) | 1.32749e-08 prot_P47712 [extracellular] + pmet_PCHOLMYR_HSPLA2 [cytosol] => H+ [cytosol] + R Total 2 Position [cytosol] + 1-Myristoylglycerophosphocholine [cytosol] | several | - | PLA2G4A | -
Formation of 1-Myristoylglycerophosphocholine by Phospholipase A2 (No3) | 1.32749e-08 prot_Q9BZM1 [extracellular] + pmet_PCHOLMYR_HSPLA2 [cytosol] => H+ [cytosol] + R Total 2 Position [cytosol] + 1-Myristoylglycerophosphocholine [cytosol] | several | - | PLA2G12A | -
Formation of 1-Myristoylglycerophosphocholine by Phospholipase A2 (No4) | 1.32749e-08 prot_P39877 [extracellular] + pmet_PCHOLMYR_HSPLA2 [cytosol] => H+ [cytosol] + R Total 2 Position [cytosol] + 1-Myristoylglycerophosphocholine [cytosol] | several | - | PLA2G5 | -
Formation of 1-Myristoylglycerophosphocholine by Phospholipase A2 (No5) | 1.32749e-08 prot_Q9BZM2 [extracellular] + pmet_PCHOLMYR_HSPLA2 [cytosol] => H+ [cytosol] + R Total 2 Position [cytosol] + 1-Myristoylglycerophosphocholine [cytosol] | several | - | PLA2G2F | -
Formation of 1-Myristoylglycerophosphocholine by Phospholipase A2 (No6) | 1.32749e-08 prot_O60733 [extracellular] + pmet_PCHOLMYR_HSPLA2 [cytosol] => H+ [cytosol] + R Total 2 Position [cytosol] + 1-Myristoylglycerophosphocholine [cytosol] | several | - | PLA2G6 | -
Formation of 1-Myristoylglycerophosphocholine by Phospholipase A2 (No7) | 1.32749e-08 prot_P14555 [extracellular] + pmet_PCHOLMYR_HSPLA2 [cytosol] => H+ [cytosol] + R Total 2 Position [cytosol] + 1-Myristoylglycerophosphocholine [cytosol] | several | - | PLA2G2A | -
Formation of 1-Myristoylglycerophosphocholine by Phospholipase A2 (No8) | 1.32749e-08 prot_P0C869 [extracellular] + pmet_PCHOLMYR_HSPLA2 [cytosol] => H+ [cytosol] + R Total 2 Position [cytosol] + 1-Myristoylglycerophosphocholine [cytosol] | several | - | PLA2G4B | -
Formation of 1-Oleoylglycerophosphocholine (Delta 9) by Phospholipase A2 (No1) | 1.32749e-08 prot_Q9NZ20 [extracellular] + pmet_PCHOLOLE_HSPLA2 [cytosol] => H+ [cytosol] + R Total 2 Position [cytosol] + 1-Oleoylglycerophosphocholine (Delta 9) [cytosol] | several | - | PLA2G3 | -
Formation of 1-Oleoylglycerophosphocholine (Delta 9) by Phospholipase A2 (No2) | 1.32749e-08 prot_P47712 [extracellular] + pmet_PCHOLOLE_HSPLA2 [cytosol] => H+ [cytosol] + R Total 2 Position [cytosol] + 1-Oleoylglycerophosphocholine (Delta 9) [cytosol] | several | - | PLA2G4A | -
Formation of 1-Oleoylglycerophosphocholine (Delta 9) by Phospholipase A2 (No3) | 1.32749e-08 prot_Q9BZM1 [extracellular] + pmet_PCHOLOLE_HSPLA2 [cytosol] => H+ [cytosol] + R Total 2 Position [cytosol] + 1-Oleoylglycerophosphocholine (Delta 9) [cytosol] | several | - | PLA2G12A | -
Formation of 1-Oleoylglycerophosphocholine (Delta 9) by Phospholipase A2 (No4) | 1.32749e-08 prot_P39877 [extracellular] + pmet_PCHOLOLE_HSPLA2 [cytosol] => H+ [cytosol] + R Total 2 Position [cytosol] + 1-Oleoylglycerophosphocholine (Delta 9) [cytosol] | several | - | PLA2G5 | -
Formation of 1-Oleoylglycerophosphocholine (Delta 9) by Phospholipase A2 (No5) | 1.32749e-08 prot_Q9BZM2 [extracellular] + pmet_PCHOLOLE_HSPLA2 [cytosol] => H+ [cytosol] + R Total 2 Position [cytosol] + 1-Oleoylglycerophosphocholine (Delta 9) [cytosol] | several | - | PLA2G2F | -
Formation of 1-Oleoylglycerophosphocholine (Delta 9) by Phospholipase A2 (No6) | 1.32749e-08 prot_O60733 [extracellular] + pmet_PCHOLOLE_HSPLA2 [cytosol] => H+ [cytosol] + R Total 2 Position [cytosol] + 1-Oleoylglycerophosphocholine (Delta 9) [cytosol] | several | - | PLA2G6 | -
Formation of 1-Oleoylglycerophosphocholine (Delta 9) by Phospholipase A2 (No7) | 1.32749e-08 prot_P14555 [extracellular] + pmet_PCHOLOLE_HSPLA2 [cytosol] => H+ [cytosol] + R Total 2 Position [cytosol] + 1-Oleoylglycerophosphocholine (Delta 9) [cytosol] | several | - | PLA2G2A | -
Formation of 1-Oleoylglycerophosphocholine (Delta 9) by Phospholipase A2 (No8) | 1.32749e-08 prot_P0C869 [extracellular] + pmet_PCHOLOLE_HSPLA2 [cytosol] => H+ [cytosol] + R Total 2 Position [cytosol] + 1-Oleoylglycerophosphocholine (Delta 9) [cytosol] | several | - | PLA2G4B | -
Formation of 1-Oleoylglycerophosphoethanolamine (Delta 9) by Phospholipase A2 (No1) | 1.32749e-08 prot_Q9NZ20 [extracellular] + pmet_PEOLE_HSPLA2 [cytosol] => H+ [cytosol] + R Total 2 Position [cytosol] + 1-Oleoylglycerophosphoethanolamine (Delta 9) [cytosol] | several | - | PLA2G3 | -
Formation of 1-Oleoylglycerophosphoethanolamine (Delta 9) by Phospholipase A2 (No2) | 1.32749e-08 prot_P47712 [extracellular] + pmet_PEOLE_HSPLA2 [cytosol] => H+ [cytosol] + R Total 2 Position [cytosol] + 1-Oleoylglycerophosphoethanolamine (Delta 9) [cytosol] | several | - | PLA2G4A | -
Formation of 1-Oleoylglycerophosphoethanolamine (Delta 9) by Phospholipase A2 (No3) | 1.32749e-08 prot_Q9BZM1 [extracellular] + pmet_PEOLE_HSPLA2 [cytosol] => H+ [cytosol] + R Total 2 Position [cytosol] + 1-Oleoylglycerophosphoethanolamine (Delta 9) [cytosol] | several | - | PLA2G12A | -
Formation of 1-Oleoylglycerophosphoethanolamine (Delta 9) by Phospholipase A2 (No4) | 1.32749e-08 prot_P39877 [extracellular] + pmet_PEOLE_HSPLA2 [cytosol] => H+ [cytosol] + R Total 2 Position [cytosol] + 1-Oleoylglycerophosphoethanolamine (Delta 9) [cytosol] | several | - | PLA2G5 | -
Formation of 1-Oleoylglycerophosphoethanolamine (Delta 9) by Phospholipase A2 (No5) | 1.32749e-08 prot_Q9BZM2 [extracellular] + pmet_PEOLE_HSPLA2 [cytosol] => H+ [cytosol] + R Total 2 Position [cytosol] + 1-Oleoylglycerophosphoethanolamine (Delta 9) [cytosol] | several | - | PLA2G2F | -

Subsystem: Transport